16bestgem Ectocarpus sp7: mevalonate pathway III (archaea)
Organism: Ectocarpus
5 reactions and 27 genes.

- 2 NADP+ + coenzyme A + (R)-mevalonate <-> 2 H+ + 2 NADPH + (S)-3-hydroxy-3-methylglutaryl-CoA in the cytosol. (R)-Mevalonate:NADP+ oxidoreductase (CoA acylating), encoded by (Ec_08_002990_1) or (Ec_03_000580_2 and Ec_03_000580_1) or (Ec_03_000580_2 and Ec_03_000570_1 and Ec_03_000580_1) or (Ec_08_002990_1 and Ec_03_000580_2 and Ec_03_000580_1 and Ec_03_000570_1) or (Ec_03_000570_1) or (Ec_03_000600_1) or (Ec_11_004420_1).
- acetoacetyl-CoA + H2O + acetyl-CoA <-> H+ + coenzyme A + (S)-3-hydroxy-3-methylglutaryl-CoA in the cytosol. (S)-3-Hydroxy-3-methylglutaryl-CoA acetoacetyl-CoA-lyase, encoded by (Ec_19_002030_1) or (Ec_21_004360_1) or (Ec_06_007380_1 and Ec_06_007380_2) or (Ec_21_004360_1 and Ec_19_002030_1) or (Ec_04_002480_1) or (Ec_06_007380_1).
- 2 acetyl-CoA <-> acetoacetyl-CoA + coenzyme A in the cytosol. Acetyl-CoA:acetyl-CoA C-acetyltransferase, encoded by (Ec_24_000870_1) or (Ec_22_002850_1) or (Ec_16_001250_1) or (Ec_09_002970_2 and Ec_09_002970_1) or (Ec_19_004630_1) or (Ec_26_003940_1 and Ec_26_003940_2) or (Ec_19_000190_1) or (Ec_11_005740_1) or (Ec_26_003940_2).
- ATP + 3-methylbut-3-en-1-yl phosphate <-> 3-methylbut-3-en-1-yl diphosphate + ADP in the cytosol. ATP:isopentenyl phosphate phosphotransferase, encoded by Ec_27_003730_1 and Ec_27_003730_2.
- 3-methylbut-3-en-1-yl diphosphate <-> prenyl diphosphate in the cytosol. Isopentenyl-diphosphate delta3-delta2-isomerase, encoded by (Ec_11_001030_1) or (Ec_18_002690_1) or (Ec_26_005750_2 and Ec_26_005750_1).

Genes: Ec_08_002990_1, Ec_03_000580_2, Ec_03_000580_1, Ec_03_000570_1, Ec_03_000600_1, Ec_11_004420_1, Ec_24_000870_1, Ec_22_002850_1, Ec_16_001250_1, Ec_09_002970_2, Ec_09_002970_1, Ec_19_004630_1, Ec_26_003940_1, Ec_26_003940_2, Ec_19_000190_1, Ec_11_005740_1, Ec_19_002030_1, Ec_21_004360_1, Ec_06_007380_1, Ec_06_007380_2, Ec_04_002480_1, Ec_11_001030_1, Ec_18_002690_1, Ec_26_005750_2, Ec_26_005750_1, Ec_27_003730_1, Ec_27_003730_2